AGORA2 Klebsiella pneumoniae UHKPC32, a genome-scale metabolic model of Klebsiella pneumoniae UHKPC32: subsystems with one or two reactions
Reactions are grouped by the subsystem they have in other AGORA2 strains.

- 10-Deoxymethymycin + H+ + NADPH + O2 => H2O + Methymycin + NADP+ in the cytoplasm. 10-deoxymethymycin,reduced ferredoxin:oxygen oxidoreductase (methymycin-forming), encoded by WP_004151384.1.
- 10-Deoxymethymycin + H+ + NADPH + O2 => H2O + NADP+ + Neomethymycin in the cytoplasm. 10-deoxymethymycin,reduced ferredoxin:oxygen oxidoreductase (neomethymycin-forming), encoded by WP_004151384.1.
Subsystem: Biosynthesis of 12-, 14- and 16-membered macrolides

- 1-Hydroxy-2-naphthoate + 2 H+ + NADH + O2 => 1,2-Naphthalenediol + CO2 + H2O + NAD+ in the cytoplasm. Salicylate hydroxylase (EC 1.14.13.1), encoded by HK48_RS07445.
- H+ + NADH + O2 + Salicylic acid, o-Hydroxybenzoic acid => Catechol + CO2 + H2O + NAD+ in the cytoplasm. salicylate,NADH:oxygen oxidoreductase (1-hydroxylating, decarboxylating) (EC 1.14.13.1), encoded by HK48_RS07445.
Subsystem: Polycyclic aromatic hydrocarbon degradation

- (Hydroxymethylphenyl)succinyl-CoA + NAD+ <=> Benzoylsuccinyl-CoA + H+ + NADH in the cytoplasm. (3S)-3-Hydroxyacyl-CoA:NAD+ oxidoreductase, encoded by HK48_RS03955 or WP_071526697.1 or HK48_RS20605 or HK48_RS08940.
- 4-Methylmuconolactone <=> 3-Methylmuconolactone in the cytoplasm. 4-Carboxymethyl-4-methylbut-2-en-1,4-olide methylmutase, encoded by WP_004151322.1.
Subsystem: Toluene degradation

- 3-hydroxypropanoyl-CoA(4-) <=> H2O + acryloyl-CoA(4-) in the cytoplasm. 3-Hydroxypropionyl-CoA hydro-lyase, encoded by HK48_RS20605 or HK48_RS03955 or WP_002911425.1 or HK48_RS21560.
Subsystem: Carbon fixation pathways in prokaryotes

- 8-[(1R,2R)-3-Oxo-2-{(Z)-pent-2-enyl}cyclopentyl]octanoate + NADP+ <=> 9(S),13(S)-12-Oxo-PDA + H+ + NADPH in the cytoplasm. 8-[(1R,2R)-3-oxo-2-{(Z)-pent-2-enyl}cyclopentyl]octanoate:NADP+ 4-oxidoreductase, encoded by WP_002902287.1.
Subsystem: alpha-Linolenic acid metabolism

- L-allysine => H2O + H+ + 1-piperideine-6-carboxylate in the cytoplasm. 2-Aminoadipate 6-semialdehyde (EC 1.2.1.31, 1.4.1.18), encoded by HK48_RS15545.
Subsystem: Tropane, piperidine and pyridine alkaloid biosynthesis

- 2-Aminobut-2-enoate + H2O <=> 2-Oxobutanoate + Ammonium in the cytoplasm. 2-Aminobut-2-enoate aminohydrolase (spontaneous), encoded by HK48_RS21825.
Subsystem: Glycine, serine and threonine metabolism

- (2-Aminoethyl)phosphonate + Pyruvate => L-alanine + Phosphonoacetaldehyde in the cytoplasm. 2 aminoethylphosphonate pyruvate transaminase (EC 2.6.1.37), encoded by HK48_RS10550.
Subsystem: Phosphonate and phosphinate metabolism

- Acyl coenzyme A + 1-Alkenylglycerophosphocholine <=> Choline plasmalogen + CoA + H+ in the cytoplasm. Acyl-CoA:1-O-alk-1-enyl-glycero-3-phosphocholine 2-O-acyltransferase, encoded by WP_002922462.1.
Subsystem: Ether lipid metabolism

- cis-beta-D-Glucosyl-2-hydroxycinnamate + H2O => cis-2-coumarate + D-glucose + H+ in the cytoplasm. Beta-D-Glucosyl-2-Coumarinate Glucohydrolase (EC 3.2.1.21), encoded by HK48_RS0126895.
Subsystem: Stilbene, coumarine and lignin synthesis

- Biuret + H2O <=> Allophanate + Ammonium in the cytoplasm. biuret amidohydrolase, encoded by HK48_RS13175 or WP_002919144.1.
- Biuret + H2O + H+ <=> CO2 + Ammonium + Urea in the cytoplasm. Biuret amidohydrolase, encoded by HK48_RS13175 or WP_002919144.1.
Subsystem: Atrazine degradation

- Benzamide [extracellular] <=> Benzamide [periplasm]. Benzamide diffusion extracellular to periplasm, no gene assigned.
Subsystem: Transport, extracellular

- (3S)-Citryl-CoA <=> Acetyl-CoA + H+ + Oxaloacetate in the cytoplasm. (3S)-citryl-CoA oxaloacetate-lyase (acetyl-CoA-forming), encoded by HK48_RS19920 or WP_002900669.1.
Subsystem: C5-branched dibasic acid metabolism

- 2 Ferrocytochrome C + Hydrogen peroxide + 2 H+ => 2 Ferricytochrome c + 2 H2O in the cytoplasm. Cytochrome c peroxidase (EC 1.11.1.5), encoded by WP_002904972.1.
- H2O + Diphosphate => H+ + 2 phosphate in the cytoplasm. Inorganic Diphosphatase (EC 3.6.1.1), encoded by HK48_RS22980 or WP_002886766.1 or HK48_RS17445 or WP_002916848.1.
Subsystem: Oxidative phosphorylation

- Cyanoglucoside + H2O <=> Cyanohydrin + D-glucose in the cytoplasm. Cyanoglycoside glucohydrolase, encoded by HK48_RS0126895.
- (Z)-Phenylacetaldehyde oxime <=> Benzyl cyanide + H2O in the cytoplasm. (Z)-phenylacetaldehyde-oxime hydro-lyase, encoded by HK48_RS12685 or WP_002910887.1 or HK48_RS21260 or WP_002884943.1.
Subsystem: Cyanoamino acid metabolism

- H2O + Isochorismate => 2,3-Dihydro-2,3-dihydroxybenzoate + Pyruvate in the cytoplasm. isochorismatase (EC 3.3.2.1), encoded by HK48_RS06355 or WP_002890202.1 or HK48_RS11785 or WP_002893884.1.
- 2,3-Dihydro-2,3-dihydroxybenzoate + NAD+ <=> 2,3-Dihydroxybenzoate + H+ + NADH in the cytoplasm. 2,3-dihydro-2,3-dihydroxybenzoate dehydrogenase (EC 1.3.1.28), encoded by HK48_RS06360.
Subsystem: Biosynthesis of siderophore group nonribosomal peptides

- 2,6-Dihydroxypseudooxynicotine + H2O <=> 2,6-Dihydroxypyridine + 4-Methylaminobutyrate + H+ in the cytoplasm. 2,6-dihydroxypseudooxynicotine hydrolase, encoded by HK48_RS16385.
- 2,3-Dimethylmalate <=> Propionate + Pyruvate in the cytoplasm. 2,3-Dimethylmalate pyruvate-lyase, encoded by WP_002913098.1.
Subsystem: Nicotine degradation

- 2-Oxoglutarate + Gibberellin A9 + O2 <=> CO2 + Gibberellin A4 + Succinate in the cytoplasm. (Gibberellin-9),2-oxoglutarate:oxygen oxidoreductase (3beta-hydroxylating), encoded by WP_002890197.1.
- 2-Oxoglutarate + Gibberellin 20 + O2 => CO2 + Gibberellin 1 + Succinate in the cytoplasm. (Gibberellin-20),2-oxoglutarate:oxygen oxidoreductase (3beta-hydroxylating), encoded by WP_002890197.1.
Subsystem: Diterpenoid biosynthesis

- H2O + Lactulose => D-Fructose + D-Galactose in the cytoplasm. B-galactosidase (Lactulose), encoded by 1284822.3.2780_12.peg or 1284822.3.4679_16.peg.
Subsystem: Heparan sulfate degradation

- L-Glutamyl-tRNA(Glu) + H+ + NADPH => L-Glutamate 1-semialdehyde + NADP+ + tRNA (Glu) in the cytoplasm. glutamyl-tRNA reductase (EC 1.2.1.70), encoded by HK48_RS13990 or WP_002910404.1.
- ATP + L-glutamate + tRNA (Glu) => AMP + L-Glutamyl-tRNA(Glu) + Diphosphate in the cytoplasm. Glutamyl-tRNA synthetase (EC 6.1.1.17), encoded by HK48_RS20465.
Subsystem: tRNA Charging

- Mercury + NADP+ <=> H+ + Hg2+ + NADPH in the cytoplasm. Hg:NADP+ oxidoreductase, encoded by HK48_RS16270.
Subsystem: Inorganic ion metabolism

- 2-Hydroxy-6-oxo-7-methylocta-2,4-dienoate + H2O <=> H+ + Isobutyrate, 2-Methylpropanoate + 2-Oxopent-4-enoate in the cytoplasm. 2-Hydroxy-6-oxo-7-methylocta-2,4-dienoate acylhydrolase, encoded by HK48_RS16385.
- Acetate + H+ + 2-Oxopent-4-enoate <=> 2-Hydroxy-6-oxo-hept-2,4-dienoate + H2O in the cytoplasm. 2-hydroxymuconic semi-aldehyde (m-xylene), encoded by HK48_RS16385.
Subsystem: Xylene degradation

- gibberellin A1(1-) + H2O => GA2 + D-Galactose in the cytoplasm. Beta-Galactosidase (EC 3.2.1.23), encoded by HK48_RS13235 or WP_002892001.1 or HK48_RS0128315.
Subsystem: Glycosphingolipid metabolism

- 5(S)-HPETE(1-) + 2 Reduced glutathione => 5(S)-HETE + Oxidized glutathione + H2O in the cytoplasm. Glutathione Peroxidase (EC 1.11.1.9), encoded by HK48_RS14450 or WP_002901230.1 or WP_002909084.1.
Subsystem: Arachidonic acid metabolism

- Protein serine <=> [Protein]-D-serine in the cytoplasm. [Protein]-L-serine epimerase, encoded by WP_002883026.1 or HK48_RS00460.
- ATP + Protein histidine => ADP + H+ + Protein N-pros-phosphohistidine in the cytoplasm. ATP:protein-L-histidine N(pi)-phosphotransferase, encoded by HK48_RS20790 or HK48_RS21175 or WP_002913195.1.
Subsystem: Histone phosphorylation

- cis-2-Methyl-5-isopropylhexa-2,5-dienal + H2O + NAD+ <=> cis-2-Methyl-5-isopropylhexa-2,5-dienoic acid + 2 H+ + NADH in the cytoplasm. cis-2-Methyl-5-isopropylhexa-2,5-dienal dehydrogenase, encoded by WP_002905425.1 or WP_002913227.1 or WP_002920570.1 or HK48_RS24315 or HK48_RS02665.
- H2O + NAD+ + trans-2-Methyl-5-isopropylhexa-2,5-dienal <=> 2 H+ + NADH + trans-2-Methyl-5-isopropylhexa-2,5-dienoic acid in the cytoplasm. trans-2-Methyl-5-isopropylhexa-2,5-dienal dehydrogenase, encoded by HK48_RS24315 or HK48_RS02665 or WP_002905425.1 or WP_002920570.1 or WP_002913227.1.
Subsystem: Limonene and pinene degradation

- H2O + N-Methyl-2-oxoglutaramate <=> 2-Oxoglutarate + methylammonium in the cytoplasm. N-Methyl-2-oxoglutaramate methylamidohydrolase, encoded by WP_004151874.1.
Subsystem: Primary amine metabolism

- Ornithine <=> D-ornithinium(1+) in the cytoplasm. Ornithine racemase, encoded by HK48_RS03955 or HK48_RS20605.
Subsystem: D-Arginine and D-ornithine metabolism

- ATP + CoA + H+ + oxalate(2-) <=> AMP + oxalyl-CoA + Diphosphate in the cytoplasm. Oxalate:CoA ligase (AMP-forming) (EC 6.2.1.8), encoded by HK48_RS16365.
Subsystem: Oxalate metabolism

- H2O + Phosphonoacetaldehyde => Acetaldehyde + phosphate in the cytoplasm. phosphonoacetaldehyde hydrolase (EC 3.11.1.1), encoded by WP_002923203.1 or HK48_RS10555.
Subsystem: Aminophosphonate metabolism

- H2O + pantetheine => cysteaminium + (R)-Pantothenate in the cytoplasm. (R)-Pantetheine Amidohydrolase (EC 3.5.1.92), encoded by HK48_RS05180 or HK48_RS03350 or WP_002903056.1 or WP_002901538.1.
- N-[(R)-pantothenoyl]-L-cysteinate + ATP <=> N-((R)-4-Phosphopantothenoyl)-L-cysteine + ADP + H+ in the cytoplasm. ATP:Pantothenate 4-Phosphotransferase (EC 2.7.1.33), encoded by HK48_RS10035.
Subsystem: CoA catabolism

- ATP + Lipoate <=> lipoyl-AMP(1-) + Diphosphate in the cytoplasm. RE1944 (EC 2.3.1.65), encoded by HK48_RS25610 or HK48_RS25605 or HK48_RS12945.
Subsystem: Lipoate metabolism

- H2O + 1-phosphatidyl-1D-myo-inositol 3-phosphate(3-) <=> 1-phosphatidyl-1D-myo-inositol(1-) + phosphate in the cytoplasm. RE3270C, encoded by WP_004140335.1.
Subsystem: Phosphatidylinositol phosphate metabolism

- H2O + Sedoheptulose 1,7-bisphosphate => phosphate + Sedoheptulose 7-phosphate in the cytoplasm. Sedoheptulose 1,7-bisphosphate 1-phosphohydrolase, encoded by HK48_RS11030.
Subsystem: Carbon fixation in photosynthetic organisms

- S-Adenosyl-L-methionine + Phospholipid olefinic fatty acid <=> S-Adenosyl-L-homocysteine + H+ + Phospholipid methylene fatty acid in the cytoplasm. S-Adenosyl-L-methionine:unsaturated-phospholipid methyltransferase, encoded by HK48_RS03895.
Subsystem: Isoquinoline alkaloid biosynthesis

- NAD+ + 5beta-cholestane-3alpha,7alpha,26-triol <=> H+ + NADH + 3alpha,7alpha-dihydroxy-5beta-cholestan-26-al in the cytoplasm. Alcohol Dehydrogenase Bile Acid Biosynthesis, encoded by WP_004151427.1 or WP_020314595.1 or HK48_RS17320 or WP_004151164.1 or WP_002904422.1 or HK48_RS23590 or HK48_RS17455 or HK48_RS14290 or WP_002886990.1 or WP_002901714.1 or HK48_RS13370 or WP_004151585.1 or HK48_RS14560 or HK48_RS0128105 or WP_002901258.1.
Subsystem: Bile acid synthesis